A KEGG organism pathway
Organism: Bordetella holmesii 44057 (Prokaryotes > Bacteria > Betaproteobacteria > Bordetella)
The steps and any description are KEGG's general ones. This genome's genes are matched to them by orthology.
Only part of this genome's gene assignments is listed here.

[Reaction sequence 1 (genes listed for only part of it)]
1) Malonyl-[acyl-carrier protein] => Malonyl-[acp] methyl ester. S-Adenosyl-L-methionine + Malonyl-[acyl-carrier protein] <=> S-Adenosyl-L-homocysteine + Malonyl-[acp] methyl ester (R09543, EC 2.1.1.197). Catalysed by malonyl-CoA O-methyltransferase: D558_1143.
2) Malonyl-[acp] methyl ester => 3-Ketoglutaryl-[acp] methyl ester. Malonyl-[acp] methyl ester + Malonyl-[acyl-carrier protein] <=> 3-Ketoglutaryl-[acp] methyl ester + CO2 + Acyl-carrier protein (R10115, EC 2.3.1.179). Catalysed by 3-oxoacyl-[acyl-carrier-protein] synthase II: fabF (D558_2290).
3) 3-Ketoglutaryl-[acp] methyl ester => 3-Hydroxyglutaryl-[acp] methyl ester. 3-Ketoglutaryl-[acp] methyl ester + NADPH + H+ <=> 3-Hydroxyglutaryl-[acp] methyl ester + NADP+ (R10116, EC 1.1.1.100). Catalysed by 3-oxoacyl-[acyl-carrier protein] reductase: D558_1156, D558_2820, D558_3809.
4) 3-Hydroxyglutaryl-[acp] methyl ester => Enoylglutaryl-[acp] methyl ester. 3-Hydroxyglutaryl-[acp] methyl ester <=> Enoylglutaryl-[acp] methyl ester + H2O (R10117, EC 4.2.1.59). Catalysed by 3-hydroxyacyl-[acyl-carrier-protein] dehydratase: fabZ (D558_3459).
5) Enoylglutaryl-[acp] methyl ester => Glutaryl-[acp] methyl ester. Enoylglutaryl-[acp] methyl ester + NADPH + H+ <=> Glutaryl-[acp] methyl ester + NADP+ (R10118, EC 1.3.1.10). Catalysed by enoyl-[acyl-carrier protein] reductase I: fabI (D558_2062), D558_3021.
6) Glutaryl-[acp] methyl ester => 3-Ketopimeloyl-[acp] methyl ester. Glutaryl-[acp] methyl ester + Malonyl-[acyl-carrier protein] <=> 3-Ketopimeloyl-[acp] methyl ester + CO2 + Acyl-carrier protein (R10119, EC 2.3.1.179). Catalysed by 3-oxoacyl-[acyl-carrier-protein] synthase II: fabF.
7) 3-Ketopimeloyl-[acp] methyl ester => 3-Hydroxypimeloyl-[acp] methyl ester. 3-Ketopimeloyl-[acp] methyl ester + NADPH + H+ <=> 3-Hydroxypimeloyl-[acp] methyl ester + NADP+ (R10120, EC 1.1.1.100). Catalysed by 3-oxoacyl-[acyl-carrier protein] reductase: D558_1156, D558_2820, D558_3809.
8) 3-Hydroxypimeloyl-[acp] methyl ester => Enoylpimeloyl-[acp] methyl ester. 3-Hydroxypimeloyl-[acp] methyl ester <=> Enoylpimeloyl-[acp] methyl ester + H2O (R10121, EC 4.2.1.59). Catalysed by 3-hydroxyacyl-[acyl-carrier-protein] dehydratase: fabZ.
9) Enoylpimeloyl-[acp] methyl ester => Pimeloyl-[acyl-carrier protein] methyl ester. Enoylpimeloyl-[acp] methyl ester + NADPH + H+ <=> Pimeloyl-[acyl-carrier protein] methyl ester + NADP+ (R10122, EC 1.3.1.10). Catalysed by enoyl-[acyl-carrier protein] reductase I: fabI, D558_3021.
10) Pimeloyl-[acyl-carrier protein] methyl ester => Pimeloyl-[acyl-carrier protein]. Reaction R09725.

[Further reactions]
Dethiobiotin => Biotin. Dethiobiotin + Sulfur donor + 2 S-Adenosyl-L-methionine + 2 e- + 2 H+ <=> Biotin + 2 L-Methionine + 2 5'-Deoxyadenosine (R01078, EC 2.8.1.6). Catalysed by biotin synthase: bioB (D558_2975).
Biotin => Biotinyl-5'-AMP. ATP + Biotin <=> Diphosphate + Biotinyl-5'-AMP (R01074, EC 6.3.4.15). Catalysed by BirA family transcriptional regulator, biotin operon repressor / biotin---[acetyl-CoA-carboxylase] ligase: D558_1282.
Biotinyl-5'-AMP => Holo-[carboxylase]. Biotinyl-5'-AMP + Apo-[carboxylase] <=> AMP + Holo-[carboxylase] (R05145, EC 6.3.4.15). Catalysed by BirA family transcriptional regulator, biotin operon repressor / biotin---[acetyl-CoA-carboxylase] ligase: D558_1282.

Name of this pathway: Biotin metabolism - Bordetella holmesii 44057
KEGG pathway bhm00780
Class: Metabolism > Metabolism of cofactors and vitamins
